One subsystem of Path2Models BMID000000140300, a genome-scale metabolic model of Streptococcus pneumoniae (strain 670-6B): 2 reactions and 1 gene.
The model assigns no subsystems; reactions are grouped by the KEGG pathway of their KEGG reaction, so a group may be only a fragment of its pathway. Arrows are two-way because the pipeline did not curate directions.

1. R07809_c, EC 3.2.1.52
   H2O + MNXM9280 ⇌ N-acetyl-D-galactosamine + MNXM9325  (intracellular)
   Genes: SP670_0135

2. R07810_c, EC 3.2.1.52
   H2O + MNXM7904 ⇌ N-acetyl-D-galactosamine + MNXM9325  (intracellular)
   Genes: SP670_0135

Subsystem: Glycosaminoglycan degradation